A KEGG organism pathway
Organism: Listeria seeligeri (Prokaryotes > Bacteria > Bacilli > Listeria) (part 1 of 6)
Derived from the reference map by orthology, which does not show that the pathway is active here.

## Reaction sequence 1
(1) Acetyl-[acyl-carrier protein] + Malonyl-[acyl-carrier protein] <=> Acetoacetyl-[acp]. Acetyl-[acyl-carrier protein] + Malonyl-[acyl-carrier protein] <=> Acetoacetyl-[acp] + CO2 + Acyl-carrier protein (R04355, EC 2.3.1.179). Catalysed by 3-oxoacyl-[acyl-carrier-protein] synthase II: fabF (lse_2181).
(2) Acetoacetyl-[acp] <=> (3R)-3-Hydroxybutanoyl-[acyl-carrier protein]. (3R)-3-Hydroxybutanoyl-[acyl-carrier protein] + NADP+ <=> Acetoacetyl-[acp] + NADPH + H+ (R04533, EC 1.1.1.100). Catalysed by 3-oxoacyl-[acyl-carrier protein] reductase: lse_1311, fabG (lse_1787).
(3) (3R)-3-Hydroxybutanoyl-[acyl-carrier protein] <=> But-2-enoyl-[acyl-carrier protein]. (3R)-3-Hydroxybutanoyl-[acyl-carrier protein] <=> But-2-enoyl-[acyl-carrier protein] + H2O (R04428, EC 4.2.1.59). Catalysed by 3-hydroxyacyl-[acyl-carrier-protein] dehydratase: fabZ (lse_2424).
(4) But-2-enoyl-[acyl-carrier protein] <=> Butyryl-[acp]. Butyryl-[acp] + NAD+ <=> But-2-enoyl-[acyl-carrier protein] + NADH + H+ (R04429, EC 1.3.1.9). Catalysed by enoyl-[acyl-carrier protein] reductase I: fabI (lse_0872); enoyl-[acyl-carrier protein] reductase II: lse_0714. Alternatively: Butyryl-[acp] + NADP+ <=> But-2-enoyl-[acyl-carrier protein] + NADPH + H+ (R04430, EC 1.3.1.10, 1.3.1.104). Catalysed by enoyl-[acyl-carrier protein] reductase I: fabI; enoyl-[acyl-carrier protein] reductase III: lse_1656.
(5) Butyryl-[acp] + Malonyl-[acyl-carrier protein] <=> 3-Oxohexanoyl-[acp]. Butyryl-[acp] + Malonyl-[acyl-carrier protein] <=> 3-Oxohexanoyl-[acp] + CO2 + Acyl-carrier protein (R04952, EC 2.3.1.179). Catalysed by 3-oxoacyl-[acyl-carrier-protein] synthase II: fabF.
(6) 3-Oxohexanoyl-[acp] <=> (3R)-3-Hydroxyhexanoyl-[acyl-carrier protein]. (3R)-3-Hydroxyhexanoyl-[acyl-carrier protein] + NADP+ <=> 3-Oxohexanoyl-[acp] + NADPH + H+ (R04953, EC 1.1.1.100). Catalysed by 3-oxoacyl-[acyl-carrier protein] reductase: lse_1311, fabG.
(7) (3R)-3-Hydroxyhexanoyl-[acyl-carrier protein] <=> trans-Hex-2-enoyl-[acp]. (3R)-3-Hydroxyhexanoyl-[acyl-carrier protein] <=> trans-Hex-2-enoyl-[acp] + H2O (R04954, EC 4.2.1.59). Catalysed by 3-hydroxyacyl-[acyl-carrier-protein] dehydratase: fabZ.
(8) trans-Hex-2-enoyl-[acp] <=> Hexanoyl-[acp]. Hexanoyl-[acp] + NAD+ <=> trans-Hex-2-enoyl-[acp] + NADH + H+ (R04955, EC 1.3.1.9). Catalysed by enoyl-[acyl-carrier protein] reductase I: fabI; enoyl-[acyl-carrier protein] reductase II: lse_0714. Alternatively: Hexanoyl-[acp] + NADP+ <=> trans-Hex-2-enoyl-[acp] + NADPH + H+ (R04956, EC 1.3.1.10, 1.3.1.104). Catalysed by enoyl-[acyl-carrier protein] reductase I: fabI; enoyl-[acyl-carrier protein] reductase III: lse_1656.
(9) Hexanoyl-[acp] + Malonyl-[acyl-carrier protein] <=> 3-Oxooctanoyl-[acp]. Hexanoyl-[acp] + Malonyl-[acyl-carrier protein] <=> 3-Oxooctanoyl-[acp] + CO2 + Acyl-carrier protein (R04957, EC 2.3.1.179). Catalysed by 3-oxoacyl-[acyl-carrier-protein] synthase II: fabF.
(10) 3-Oxooctanoyl-[acp] <=> (3R)-3-Hydroxyoctanoyl-[acyl-carrier protein]. (3R)-3-Hydroxyoctanoyl-[acyl-carrier protein] + NADP+ <=> 3-Oxooctanoyl-[acp] + NADPH + H+ (R04536, EC 1.1.1.100). Catalysed by 3-oxoacyl-[acyl-carrier protein] reductase: lse_1311, fabG.
(11) (3R)-3-Hydroxyoctanoyl-[acyl-carrier protein] <=> trans-Oct-2-enoyl-[acp]. (3R)-3-Hydroxyoctanoyl-[acyl-carrier protein] <=> trans-Oct-2-enoyl-[acp] + H2O (R04537, EC 4.2.1.59). Catalysed by 3-hydroxyacyl-[acyl-carrier-protein] dehydratase: fabZ.
(12) trans-Oct-2-enoyl-[acp] <=> Octanoyl-[acp]. Octanoyl-[acp] + NAD+ <=> trans-Oct-2-enoyl-[acp] + NADH + H+ (R04958, EC 1.3.1.9). Catalysed by enoyl-[acyl-carrier protein] reductase I: fabI; enoyl-[acyl-carrier protein] reductase II: lse_0714. Alternatively: Octanoyl-[acp] + NADP+ <=> trans-Oct-2-enoyl-[acp] + NADPH + H+ (R04959, EC 1.3.1.10, 1.3.1.104). Catalysed by enoyl-[acyl-carrier protein] reductase I: fabI; enoyl-[acyl-carrier protein] reductase III: lse_1656.
(13) Octanoyl-[acp] + Malonyl-[acyl-carrier protein] <=> 3-Oxodecanoyl-[acp]. Octanoyl-[acp] + Malonyl-[acyl-carrier protein] <=> 3-Oxodecanoyl-[acp] + CO2 + Acyl-carrier protein (R04960, EC 2.3.1.179). Catalysed by 3-oxoacyl-[acyl-carrier-protein] synthase II: fabF.
(14) 3-Oxodecanoyl-[acp] <=> (3R)-3-Hydroxydecanoyl-[acyl-carrier protein]. (3R)-3-Hydroxydecanoyl-[acyl-carrier protein] + NADP+ <=> 3-Oxodecanoyl-[acp] + NADPH (R04534, EC 1.1.1.100). Catalysed by 3-oxoacyl-[acyl-carrier protein] reductase: lse_1311, fabG.
(15) (3R)-3-Hydroxydecanoyl-[acyl-carrier protein] <=> trans-Dec-2-enoyl-[acp]. (3R)-3-Hydroxydecanoyl-[acyl-carrier protein] <=> trans-Dec-2-enoyl-[acp] + H2O (R04535, EC 4.2.1.59). Catalysed by 3-hydroxyacyl-[acyl-carrier-protein] dehydratase: fabZ.
(16) trans-Dec-2-enoyl-[acp] <=> Decanoyl-[acp]. Decanoyl-[acp] + NAD+ <=> trans-Dec-2-enoyl-[acp] + NADH + H+ (R04961, EC 1.3.1.9). Catalysed by enoyl-[acyl-carrier protein] reductase I: fabI; enoyl-[acyl-carrier protein] reductase II: lse_0714. Alternatively: Decanoyl-[acp] + NADP+ <=> trans-Dec-2-enoyl-[acp] + NADPH + H+ (R04962, EC 1.3.1.10, 1.3.1.104). Catalysed by enoyl-[acyl-carrier protein] reductase I: fabI; enoyl-[acyl-carrier protein] reductase III: lse_1656.
(17) Decanoyl-[acp] + Malonyl-[acyl-carrier protein] <=> 3-Oxododecanoyl-[acp]. Decanoyl-[acp] + Malonyl-[acyl-carrier protein] <=> 3-Oxododecanoyl-[acp] + CO2 + Acyl-carrier protein (R04963, EC 2.3.1.179). Catalysed by 3-oxoacyl-[acyl-carrier-protein] synthase II: fabF.
(18) 3-Oxododecanoyl-[acp] <=> (3R)-3-Hydroxydodecanoyl-[acyl-carrier protein]. (3R)-3-Hydroxydodecanoyl-[acyl-carrier protein] + NADP+ <=> 3-Oxododecanoyl-[acp] + NADPH + H+ (R04964, EC 1.1.1.100). Catalysed by 3-oxoacyl-[acyl-carrier protein] reductase: lse_1311, fabG.
(19) (3R)-3-Hydroxydodecanoyl-[acyl-carrier protein] <=> trans-Dodec-2-enoyl-[acp]. (3R)-3-Hydroxydodecanoyl-[acyl-carrier protein] <=> trans-Dodec-2-enoyl-[acp] + H2O (R04965, EC 4.2.1.59). Catalysed by 3-hydroxyacyl-[acyl-carrier-protein] dehydratase: fabZ.
(20) trans-Dodec-2-enoyl-[acp] <=> Dodecanoyl-[acyl-carrier protein]. Dodecanoyl-[acyl-carrier protein] + NAD+ <=> trans-Dodec-2-enoyl-[acp] + NADH + H+ (R04724, EC 1.3.1.9). Catalysed by enoyl-[acyl-carrier protein] reductase I: fabI; enoyl-[acyl-carrier protein] reductase II: lse_0714. Alternatively: Dodecanoyl-[acyl-carrier protein] + NADP+ <=> trans-Dodec-2-enoyl-[acp] + NADPH + H+ (R04725, EC 1.3.1.10, 1.3.1.104). Catalysed by enoyl-[acyl-carrier protein] reductase I: fabI; enoyl-[acyl-carrier protein] reductase III: lse_1656.
(21) Dodecanoyl-[acyl-carrier protein] + Malonyl-[acyl-carrier protein] <=> 3-Oxotetradecanoyl-[acp]. Dodecanoyl-[acyl-carrier protein] + Malonyl-[acyl-carrier protein] <=> 3-Oxotetradecanoyl-[acp] + CO2 + Acyl-carrier protein (R04726, EC 2.3.1.179). Catalysed by 3-oxoacyl-[acyl-carrier-protein] synthase II: fabF.
(22) 3-Oxotetradecanoyl-[acp] <=> (3R)-3-Hydroxytetradecanoyl-[acyl-carrier protein]. (3R)-3-Hydroxytetradecanoyl-[acyl-carrier protein] + NADP+ <=> 3-Oxotetradecanoyl-[acp] + NADPH + H+ (R04566, EC 1.1.1.100). Catalysed by 3-oxoacyl-[acyl-carrier protein] reductase: lse_1311, fabG.
(23) (3R)-3-Hydroxytetradecanoyl-[acyl-carrier protein] <=> trans-Tetradec-2-enoyl-[acp]. (3R)-3-Hydroxytetradecanoyl-[acyl-carrier protein] <=> trans-Tetradec-2-enoyl-[acp] + H2O (R04568, EC 4.2.1.59). Catalysed by 3-hydroxyacyl-[acyl-carrier-protein] dehydratase: fabZ.
(24) trans-Tetradec-2-enoyl-[acp] <=> Tetradecanoyl-[acp]. Tetradecanoyl-[acp] + NAD+ <=> trans-Tetradec-2-enoyl-[acp] + NADH + H+ (R04966, EC 1.3.1.9). Catalysed by enoyl-[acyl-carrier protein] reductase I: fabI; enoyl-[acyl-carrier protein] reductase II: lse_0714. Alternatively: Tetradecanoyl-[acp] + NADP+ <=> trans-Tetradec-2-enoyl-[acp] + NADPH + H+ (R04967, EC 1.3.1.10, 1.3.1.104). Catalysed by enoyl-[acyl-carrier protein] reductase I: fabI; enoyl-[acyl-carrier protein] reductase III: lse_1656.
(25) Tetradecanoyl-[acp] + Malonyl-[acyl-carrier protein] <=> 3-Oxohexadecanoyl-[acp]. Tetradecanoyl-[acp] + Malonyl-[acyl-carrier protein] <=> 3-Oxohexadecanoyl-[acp] + CO2 + Acyl-carrier protein (R04968, EC 2.3.1.179). Catalysed by 3-oxoacyl-[acyl-carrier-protein] synthase II: fabF.
(26) 3-Oxohexadecanoyl-[acp] <=> (3R)-3-Hydroxypalmitoyl-[acyl-carrier protein]. (3R)-3-Hydroxypalmitoyl-[acyl-carrier protein] + NADP+ <=> 3-Oxohexadecanoyl-[acp] + NADPH + H+ (R04543, EC 1.1.1.100). Catalysed by 3-oxoacyl-[acyl-carrier protein] reductase: lse_1311, fabG.
(27) (3R)-3-Hydroxypalmitoyl-[acyl-carrier protein] <=> trans-Hexadec-2-enoyl-[acp]. (3R)-3-Hydroxypalmitoyl-[acyl-carrier protein] <=> trans-Hexadec-2-enoyl-[acp] + H2O (R04544, EC 4.2.1.59). Catalysed by 3-hydroxyacyl-[acyl-carrier-protein] dehydratase: fabZ.
(28) trans-Hexadec-2-enoyl-[acp] <=> Hexadecanoyl-[acp]. Hexadecanoyl-[acp] + NAD+ <=> trans-Hexadec-2-enoyl-[acp] + NADH + H+ (R04969, EC 1.3.1.9). Catalysed by enoyl-[acyl-carrier protein] reductase I: fabI; enoyl-[acyl-carrier protein] reductase II: lse_0714. Alternatively: Hexadecanoyl-[acp] + NADP+ <=> trans-Hexadec-2-enoyl-[acp] + NADPH + H+ (R04970, EC 1.3.1.10, 1.3.1.104). Catalysed by enoyl-[acyl-carrier protein] reductase I: fabI; enoyl-[acyl-carrier protein] reductase III: lse_1656.

## Reaction sequence 2
(1) Uroporphyrinogen III <=> Precorrin 2. 2 S-Adenosyl-L-methionine + Uroporphyrinogen III <=> 2 S-Adenosyl-L-homocysteine + Precorrin 2 (R03194, EC 2.1.1.107). Catalysed by uroporphyrinogen III methyltransferase / synthase: lse_1080.
(2) Precorrin 2 <=> Sirohydrochlorin. Precorrin 2 + NAD+ <=> Sirohydrochlorin + NADH + H+ (R03947, EC 1.3.1.76). Catalysed by precorrin-2 dehydrogenase: lse_1017.
(3) Sirohydrochlorin <=> Cobalt-sirohydrochlorin. Sirohydrochlorin + Cobalt ion <=> Cobalt-sirohydrochlorin + 2 H+ (R05807, EC 4.99.1.3). Catalysed by sirohydrochlorin cobaltochelatase: cbiK (lse_1081).
(4) Cobalt-sirohydrochlorin <=> Cobalt-factor III. Cobalt-sirohydrochlorin + S-Adenosyl-L-methionine <=> Cobalt-factor III + S-Adenosyl-L-homocysteine (R05808, EC 2.1.1.151). Catalysed by precorrin-2/cobalt-factor-2 C20-methyltransferase: cbiL (lse_1082).
(5) Cobalt-factor III <=> Cobalt-precorrin 4. S-Adenosyl-L-methionine + Cobalt-factor III + Reduced acceptor <=> S-Adenosyl-L-homocysteine + Cobalt-precorrin 4 + Acceptor (R11580, EC 2.1.1.272). Catalysed by precorrin-3B C17-methyltransferase / cobalt-factor III methyltransferase: cbiH (lse_1078).
(6) Cobalt-precorrin 4 <=> Cobalt-precorrin 5A. Cobalt-precorrin 4 + S-Adenosyl-L-methionine <=> Cobalt-precorrin 5A + S-Adenosyl-L-homocysteine (R05810, EC 2.1.1.271). Catalysed by precorrin-4/cobalt-precorrin-4 C11-methyltransferase: cbiF (lse_1076).
(7) Cobalt-precorrin 5A <=> Cobalt-precorrin 5B. Cobalt-precorrin 5A + H2O <=> Cobalt-precorrin 5B + Acetaldehyde (R07772, EC 3.7.1.12). Catalysed by cobalt-precorrin 5A hydrolase: cbiG (lse_1077).
(8) Cobalt-precorrin 5B <=> Cobalt-precorrin 6. Cobalt-precorrin 5B + S-Adenosyl-L-methionine <=> Cobalt-precorrin 6 + S-Adenosyl-L-homocysteine (R07773, EC 2.1.1.195). Catalysed by cobalt-precorrin-5B (C1)-methyltransferase: cbiD (lse_1073).
(9) Cobalt-precorrin 6 <=> Cobalt-dihydro-precorrin 6. Cobalt-precorrin 6 + NADH + H+ <=> Cobalt-dihydro-precorrin 6 + NAD+ (R05812, EC 1.3.1.106). Catalysed by precorrin-6A/cobalt-precorrin-6A reductase: cbiJ (lse_1079).
(10) Cobalt-dihydro-precorrin 6 <=> Cobalt-precorrin 7. Cobalt-dihydro-precorrin 6 + S-Adenosyl-L-methionine <=> Cobalt-precorrin 7 + S-Adenosyl-L-homocysteine + CO2 (R07774, EC 2.1.1.196). Catalysed by cobalt-precorrin-6B (C15)-methyltransferase: cbiT (lse_1075).
(11) Cobalt-precorrin 7 <=> Cobalt-precorrin 8. Cobalt-precorrin 7 + S-Adenosyl-L-methionine <=> Cobalt-precorrin 8 + S-Adenosyl-L-homocysteine (R07775, EC 2.1.1.289). Catalysed by cobalt-precorrin-7 (C5)-methyltransferase: cbiE (lse_1074).
(12) Cobalt-precorrin 8 <=> Cobyrinate (R05814, EC 5.4.99.60). Catalysed by precorrin-8X/cobalt-precorrin-8 methylmutase: cbiC (lse_1072).
(13) Cobyrinate <=> Cob(II)yrinate a,c diamide. Cobyrinate + 2 L-Glutamine + 2 ATP + 2 H2O <=> Cob(II)yrinate a,c diamide + 2 L-Glutamate + 2 ADP + 2 Orthophosphate (R05815, EC 6.3.5.11). Catalysed by cobyrinic acid a,c-diamide synthase: cbiA (lse_1070).

## Reaction sequence 3
(1) beta-D-Glucose 6-phosphate <=> D-Glucono-1,5-lactone 6-phosphate. beta-D-Glucose 6-phosphate + NADP+ <=> D-Glucono-1,5-lactone 6-phosphate + NADPH + H+ (R02736, EC 1.1.1.363, 1.1.1.49). Catalysed by glucose-6-phosphate 1-dehydrogenase: zwf (lse_1960). Alternatively: beta-D-Glucose 6-phosphate + NAD+ <=> D-Glucono-1,5-lactone 6-phosphate + NADH + H+ (R10907, EC 1.1.1.363). Catalysed by glucose-6-phosphate 1-dehydrogenase: zwf.
(2) D-Glucono-1,5-lactone 6-phosphate <=> 6-Phospho-D-gluconate. D-Glucono-1,5-lactone 6-phosphate + H2O <=> 6-Phospho-D-gluconate (R02035, EC 3.1.1.31). Catalysed by 6-phosphogluconolactonase: lse_0466.
(3) 6-Phospho-D-gluconate <=> D-Ribulose 5-phosphate. 6-Phospho-D-gluconate + NADP+ <=> D-Ribulose 5-phosphate + CO2 + NADPH + H+ (R01528, EC 1.1.1.44). Catalysed by 6-phosphogluconate dehydrogenase: gnd (lse_1293). Alternatively: 6-Phospho-D-gluconate + NAD+ <=> D-Ribulose 5-phosphate + CO2 + NADH + H+ (R10221, EC 1.1.1.343). Catalysed by 6-phosphogluconate dehydrogenase: gnd.
(4) D-Ribulose 5-phosphate <=> D-Xylulose 5-phosphate (R01529, EC 5.1.3.1). Catalysed by ribulose-phosphate 3-epimerase: rpe1 (lse_1798), rpe3 (lse_2563), lse_2565.
(5) From the product of step 3: D-Ribulose 5-phosphate <=> D-Ribose 5-phosphate. D-Ribose 5-phosphate <=> D-Ribulose 5-phosphate (R01056, EC 5.3.1.6). Catalysed by ribose 5-phosphate isomerase A: rpiA (lse_0878); ribose 5-phosphate isomerase B: rpiB1 (lse_0295), rpiB3 (lse_2566), rpi (lse_2578).
(6) D-Ribose 5-phosphate + D-Xylulose 5-phosphate <=> Sedoheptulose 7-phosphate + D-Glyceraldehyde 3-phosphate. Sedoheptulose 7-phosphate + D-Glyceraldehyde 3-phosphate <=> D-Ribose 5-phosphate + D-Xylulose 5-phosphate (R01641, EC 2.2.1.1). Catalysed by transketolase: tkt1 (lse_0292), tkt3 (lse_1222), tkt5 (lse_2564).
(7) Sedoheptulose 7-phosphate + D-Glyceraldehyde 3-phosphate <=> D-Erythrose 4-phosphate + D-Fructose 6-phosphate (R08575, EC 2.2.1.2). Catalysed by transaldolase: talC (lse_0293), lse_2656.
(8) D-Erythrose 4-phosphate + D-Xylulose 5-phosphate <=> D-Fructose 6-phosphate + D-Glyceraldehyde 3-phosphate. D-Fructose 6-phosphate + D-Glyceraldehyde 3-phosphate <=> D-Erythrose 4-phosphate + D-Xylulose 5-phosphate (R01067, EC 2.2.1.1). Catalysed by transketolase: tkt1, tkt3, tkt5.
(9) D-Fructose 6-phosphate <=> alpha-D-Glucose 6-phosphate. alpha-D-Glucose 6-phosphate <=> D-Fructose 6-phosphate (R13199, EC 5.3.1.9). Catalysed by glucose-6-phosphate isomerase: lse_2273.
(10) alpha-D-Glucose 6-phosphate <=> beta-D-Glucose 6-phosphate (R02739, EC 5.3.1.9). Catalysed by glucose-6-phosphate isomerase: lse_2273.

## Reaction sequence 4
(1) Pyruvate <=> (S)-2-Acetolactate. (S)-2-Acetolactate + CO2 <=> 2 Pyruvate (R00226, EC 2.2.1.6). Catalysed by acetolactate synthase I/II/III large subunit: ilvB (lse_1966), alsS (lse_1988); acetolactate synthase I/III small subunit: ilvN (lse_1967).
(2) (S)-2-Acetolactate <=> 3-Hydroxy-3-methyl-2-oxobutanoic acid (R05071, EC 1.1.1.86). Catalysed by ketol-acid reductoisomerase: ilvC (lse_1968).
(3) 3-Hydroxy-3-methyl-2-oxobutanoic acid => (R)-2,3-Dihydroxy-3-methylbutanoate. (R)-2,3-Dihydroxy-3-methylbutanoate + NADP+ <=> 3-Hydroxy-3-methyl-2-oxobutanoic acid + NADPH + H+ (R04440, EC 1.1.1.86). Catalysed by ketol-acid reductoisomerase: ilvC.
Alternative to steps 2-3: (S)-2-Acetolactate => (R)-2,3-Dihydroxy-3-methylbutanoate. (R)-2,3-Dihydroxy-3-methylbutanoate + NADP+ <=> (S)-2-Acetolactate + NADPH + H+ (R04439, EC 1.1.1.86). Catalysed by ketol-acid reductoisomerase: ilvC.
(4) (R)-2,3-Dihydroxy-3-methylbutanoate <=> 3-Methyl-2-oxobutanoic acid. (R)-2,3-Dihydroxy-3-methylbutanoate <=> 3-Methyl-2-oxobutanoic acid + H2O (R04441, EC 4.2.1.9). Catalysed by dihydroxy-acid dehydratase: lse_1965.
(5) 3-Methyl-2-oxobutanoic acid <=> L-Valine. L-Valine + 2-Oxoglutarate <=> 3-Methyl-2-oxobutanoic acid + L-Glutamate (R01214, EC 2.6.1.42). Catalysed by branched-chain amino acid aminotransferase: ilvE (lse_0881).
(6) New starting compound: 2-Oxobutanoate <=> (S)-2-Aceto-2-hydroxybutanoate. Pyruvate + 2-Oxobutanoate <=> (S)-2-Aceto-2-hydroxybutanoate + CO2 (R08648, EC 2.2.1.6). Catalysed by acetolactate synthase I/II/III large subunit: ilvB, alsS; acetolactate synthase I/III small subunit: ilvN.
(7) (S)-2-Aceto-2-hydroxybutanoate <=> (R)-3-Hydroxy-3-methyl-2-oxopentanoate (R05069, EC 1.1.1.86). Catalysed by ketol-acid reductoisomerase: ilvC.
(8) (R)-3-Hydroxy-3-methyl-2-oxopentanoate => (R)-2,3-Dihydroxy-3-methylpentanoate. (R)-2,3-Dihydroxy-3-methylpentanoate + NADP+ <=> (R)-3-Hydroxy-3-methyl-2-oxopentanoate + NADPH + H+ (R05068, EC 1.1.1.86). Catalysed by ketol-acid reductoisomerase: ilvC.
(9) (R)-2,3-Dihydroxy-3-methylpentanoate <=> (S)-3-Methyl-2-oxopentanoic acid. (R)-2,3-Dihydroxy-3-methylpentanoate <=> (S)-3-Methyl-2-oxopentanoic acid + H2O (R05070, EC 4.2.1.9). Catalysed by dihydroxy-acid dehydratase: lse_1965.
(10) (S)-3-Methyl-2-oxopentanoic acid <=> L-Isoleucine. L-Isoleucine + 2-Oxoglutarate <=> (S)-3-Methyl-2-oxopentanoic acid + L-Glutamate (R02199, EC 2.6.1.42). Catalysed by branched-chain amino acid aminotransferase: ilvE.

## Reaction sequence 5
(1) 5-Phospho-alpha-D-ribose 1-diphosphate + L-Glutamine <=> 5-Phosphoribosylamine. 5-Phosphoribosylamine + Diphosphate + L-Glutamate <=> L-Glutamine + 5-Phospho-alpha-D-ribose 1-diphosphate + H2O (R01072, EC 2.4.2.14). Catalysed by amidophosphoribosyltransferase: purF (lse_1740).
(2) 5-Phosphoribosylamine <=> 5'-Phosphoribosylglycinamide. ATP + 5-Phosphoribosylamine + Glycine <=> ADP + Orthophosphate + 5'-Phosphoribosylglycinamide (R04144, EC 6.3.4.13). Catalysed by phosphoribosylamine---glycine ligase: purD (lse_1736).
(3) 5'-Phosphoribosylglycinamide <=> 5'-Phosphoribosyl-N-formylglycinamide. 10-Formyltetrahydrofolate + 5'-Phosphoribosylglycinamide <=> Tetrahydrofolate + 5'-Phosphoribosyl-N-formylglycinamide (R04325, EC 2.1.2.2). Catalysed by phosphoribosylglycinamide formyltransferase 1: purN (lse_1738).
(4) 5'-Phosphoribosyl-N-formylglycinamide <=> 2-(Formamido)-N1-(5'-phosphoribosyl)acetamidine. ATP + 5'-Phosphoribosyl-N-formylglycinamide + L-Glutamine + H2O <=> ADP + Orthophosphate + 2-(Formamido)-N1-(5'-phosphoribosyl)acetamidine + L-Glutamate (R04463, EC 6.3.5.3). Catalysed by phosphoribosylformylglycinamidine synthase subunit PurS: purS (lse_1743); phosphoribosylformylglycinamidine synthase subunit PurQ / glutaminase: purQ (lse_1742); phosphoribosylformylglycinamidine synthase subunit PurL: purL (lse_1741).
(5) 2-(Formamido)-N1-(5'-phosphoribosyl)acetamidine <=> Aminoimidazole ribotide. ATP + 2-(Formamido)-N1-(5'-phosphoribosyl)acetamidine <=> ADP + Orthophosphate + Aminoimidazole ribotide (R04208, EC 6.3.3.1). Catalysed by phosphoribosylformylglycinamidine cyclo-ligase: purM (lse_1739).
(6) Aminoimidazole ribotide <=> 5-Carboxyamino-1-(5-phospho-D-ribosyl)imidazole. ATP + Aminoimidazole ribotide + HCO3- <=> ADP + Orthophosphate + 5-Carboxyamino-1-(5-phospho-D-ribosyl)imidazole (R07404, EC 6.3.4.18). Catalysed by 5-(carboxyamino)imidazole ribonucleotide synthase: purK (lse_1746).
(7) 5-Carboxyamino-1-(5-phospho-D-ribosyl)imidazole <=> 1-(5-Phospho-D-ribosyl)-5-amino-4-imidazolecarboxylate (R07405, EC 5.4.99.18). Catalysed by 5-(carboxyamino)imidazole ribonucleotide mutase: purE (lse_1747).
(8) 1-(5-Phospho-D-ribosyl)-5-amino-4-imidazolecarboxylate <=> 1-(5'-Phosphoribosyl)-5-amino-4-(N-succinocarboxamide)-imidazole. ATP + 1-(5-Phospho-D-ribosyl)-5-amino-4-imidazolecarboxylate + L-Aspartate <=> ADP + Orthophosphate + 1-(5'-Phosphoribosyl)-5-amino-4-(N-succinocarboxamide)-imidazole (R04591, EC 6.3.2.6). Catalysed by phosphoribosylaminoimidazole-succinocarboxamide synthase: purC (lse_1744).
(9) 1-(5'-Phosphoribosyl)-5-amino-4-(N-succinocarboxamide)-imidazole <=> 1-(5'-Phosphoribosyl)-5-amino-4-imidazolecarboxamide. 1-(5'-Phosphoribosyl)-5-amino-4-(N-succinocarboxamide)-imidazole <=> Fumarate + 1-(5'-Phosphoribosyl)-5-amino-4-imidazolecarboxamide (R04559, EC 4.3.2.2). Catalysed by adenylosuccinate lyase: purB (lse_1745).
(10) 1-(5'-Phosphoribosyl)-5-amino-4-imidazolecarboxamide <=> 1-(5'-Phosphoribosyl)-5-formamido-4-imidazolecarboxamide. 10-Formyltetrahydrofolate + 1-(5'-Phosphoribosyl)-5-amino-4-imidazolecarboxamide <=> Tetrahydrofolate + 1-(5'-Phosphoribosyl)-5-formamido-4-imidazolecarboxamide (R04560, EC 2.1.2.3). Catalysed by phosphoribosylaminoimidazolecarboxamide formyltransferase / IMP cyclohydrolase: purH (lse_1737).
(11) 1-(5'-Phosphoribosyl)-5-formamido-4-imidazolecarboxamide <=> IMP. IMP + H2O <=> 1-(5'-Phosphoribosyl)-5-formamido-4-imidazolecarboxamide (R01127, EC 3.5.4.10). Catalysed by phosphoribosylaminoimidazolecarboxamide formyltransferase / IMP cyclohydrolase: purH.

## Reaction sequence 6
(1) 5-Phospho-alpha-D-ribose 1-diphosphate <=> 1-(5-Phospho-D-ribosyl)-ATP. 1-(5-Phospho-D-ribosyl)-ATP + Diphosphate <=> ATP + 5-Phospho-alpha-D-ribose 1-diphosphate (R01071, EC 2.4.2.17). Catalysed by ATP phosphoribosyltransferase: hisG (lse_0476); ATP phosphoribosyltransferase regulatory subunit: lse_0477.
(2) 1-(5-Phospho-D-ribosyl)-ATP <=> Phosphoribosyl-AMP. 1-(5-Phospho-D-ribosyl)-ATP + H2O <=> Phosphoribosyl-AMP + Diphosphate (R04035, EC 3.6.1.31). Catalysed by phosphoribosyl-ATP pyrophosphohydrolase: hisE (lse_0469).
(3) Phosphoribosyl-AMP <=> 5-(5-Phospho-D-ribosylaminoformimino)-1-(5-phosphoribosyl)-imidazole-4-carboxamide. Phosphoribosyl-AMP + H2O <=> 5-(5-Phospho-D-ribosylaminoformimino)-1-(5-phosphoribosyl)-imidazole-4-carboxamide (R04037, EC 3.5.4.19). Catalysed by phosphoribosyl-AMP cyclohydrolase: hisI (lse_0470).
(4) 5-(5-Phospho-D-ribosylaminoformimino)-1-(5-phosphoribosyl)-imidazole-4-carboxamide <=> N-(5'-Phospho-D-1'-ribulosylformimino)-5-amino-1-(5''-phospho-D-ribosyl)-4-imidazolecarboxamide (R04640, EC 5.3.1.16). Catalysed by phosphoribosylformimino-5-aminoimidazole carboxamide ribotide isomerase: hisA (lse_0472).
(5) N-(5'-Phospho-D-1'-ribulosylformimino)-5-amino-1-(5''-phospho-D-ribosyl)-4-imidazolecarboxamide <=> D-erythro-1-(Imidazol-4-yl)glycerol 3-phosphate. N-(5'-Phospho-D-1'-ribulosylformimino)-5-amino-1-(5''-phospho-D-ribosyl)-4-imidazolecarboxamide + L-Glutamine <=> D-erythro-1-(Imidazol-4-yl)glycerol 3-phosphate + 1-(5'-Phosphoribosyl)-5-amino-4-imidazolecarboxamide + L-Glutamate (R04558, EC 4.3.2.10). Catalysed by imidazole glycerol-phosphate synthase subunit HisF: hisF (lse_0471); imidazole glycerol-phosphate synthase subunit HisH: hisH (lse_0473).
(6) D-erythro-1-(Imidazol-4-yl)glycerol 3-phosphate <=> 3-(Imidazol-4-yl)-2-oxopropyl phosphate. D-erythro-1-(Imidazol-4-yl)glycerol 3-phosphate <=> 3-(Imidazol-4-yl)-2-oxopropyl phosphate + H2O (R03457, EC 4.2.1.19). Catalysed by imidazoleglycerol-phosphate dehydratase: hisB (lse_0474).
(7) 3-(Imidazol-4-yl)-2-oxopropyl phosphate <=> L-Histidinol phosphate. L-Histidinol phosphate + 2-Oxoglutarate <=> 3-(Imidazol-4-yl)-2-oxopropyl phosphate + L-Glutamate (R03243, EC 2.6.1.9). Catalysed by histidinol-phosphate aminotransferase: hisC (lse_1911).
(8) L-Histidinol phosphate <=> L-Histidinol. L-Histidinol phosphate + H2O <=> L-Histidinol + Orthophosphate (R03013, EC 3.1.3.15). Catalysed by histidinol-phosphatase (PHP family): lse_0478.
(9) L-Histidinol <=> L-Histidinal. L-Histidinol + NAD+ <=> L-Histidinal + NADH + H+ (R03012, EC 1.1.1.23). Catalysed by histidinol dehydrogenase: hisD (lse_0475).
(10) L-Histidinal <=> L-Histidine. L-Histidinal + H2O + NAD+ <=> L-Histidine + NADH + H+ (R01163, EC 1.1.1.23). Catalysed by histidinol dehydrogenase: hisD.

## Reaction sequence 7
(1) alpha-D-Glucose <=> alpha-D-Glucose 6-phosphate. ATP + alpha-D-Glucose <=> ADP + alpha-D-Glucose 6-phosphate (R01786, EC 2.7.1.2). Catalysed by glucokinase: glk (lse_1255).
(2) alpha-D-Glucose 6-phosphate <=> D-Fructose 6-phosphate. Reaction R13199 (lse_2273), as in step 9 of reaction sequence 3.
(3) D-Fructose 6-phosphate <=> D-Fructose 1,6-bisphosphate. ATP + D-Fructose 6-phosphate <=> ADP + D-Fructose 1,6-bisphosphate (R00756, EC 2.7.1.11). Catalysed by 6-phosphofructokinase 1: pfk (lse_1486).
(4) D-Fructose 1,6-bisphosphate <=> Glycerone phosphate + D-Glyceraldehyde 3-phosphate (R01068, EC 4.1.2.13). Catalysed by fructose-bisphosphate aldolase, class II: lse_0315, lse_2122, lse_2123.
(5) Glycerone phosphate <=> D-Glyceraldehyde 3-phosphate. D-Glyceraldehyde 3-phosphate <=> Glycerone phosphate (R01015, EC 5.3.1.1). Catalysed by triosephosphate isomerase (TIM): tpiA (lse_0296), tpi (lse_2356).
(6) D-Glyceraldehyde 3-phosphate <=> 3-Phospho-D-glyceroyl phosphate. D-Glyceraldehyde 3-phosphate + Orthophosphate + NAD+ <=> 3-Phospho-D-glyceroyl phosphate + NADH + H+ (R01061, EC 1.2.1.12). Catalysed by glyceraldehyde 3-phosphate dehydrogenase (phosphorylating): gap (lse_2358).
(7) 3-Phospho-D-glyceroyl phosphate <=> 3-Phospho-D-glycerate. ATP + 3-Phospho-D-glycerate <=> ADP + 3-Phospho-D-glyceroyl phosphate (R01512, EC 2.7.2.3). Catalysed by phosphoglycerate kinase: pgk (lse_2357).
(8) 3-Phospho-D-glycerate <=> 2-Phospho-D-glycerate. 2-Phospho-D-glycerate <=> 3-Phospho-D-glycerate (R01518, EC 5.4.2.11, 5.4.2.12). Catalysed by 2,3-bisphosphoglycerate-dependent phosphoglycerate mutase: gpm (lse_2185); 2,3-bisphosphoglycerate-independent phosphoglycerate mutase: pgm (lse_2355).
(9) 2-Phospho-D-glycerate <=> Phosphoenolpyruvate. 2-Phospho-D-glycerate <=> Phosphoenolpyruvate + H2O (R00658, EC 4.2.1.11). Catalysed by enolase 1/2/3: eno (lse_2354).
(10) Phosphoenolpyruvate <=> Pyruvate. ATP + Pyruvate <=> ADP + Phosphoenolpyruvate (R00200, EC 2.7.1.40). Catalysed by pyruvate kinase: pykA (lse_1485).

## Reaction sequence 8
(1) L-Aspartate <=> 4-Phospho-L-aspartate. ATP + L-Aspartate <=> ADP + 4-Phospho-L-aspartate (R00480, EC 2.7.2.4). Catalysed by aspartate kinase: lse_1117, lse_1355, lse_2280.
(2) 4-Phospho-L-aspartate <=> L-Aspartate 4-semialdehyde. L-Aspartate 4-semialdehyde + Orthophosphate + NADP+ <=> 4-Phospho-L-aspartate + NADPH + H+ (R02291, EC 1.2.1.11). Catalysed by aspartate-semialdehyde dehydrogenase: asd (lse_1356).
(3) L-Aspartate 4-semialdehyde <=> (2S,4S)-4-Hydroxy-2,3,4,5-tetrahydrodipicolinate. L-Aspartate 4-semialdehyde + Pyruvate <=> (2S,4S)-4-Hydroxy-2,3,4,5-tetrahydrodipicolinate + H2O (R10147, EC 4.3.3.7). Catalysed by 4-hydroxy-tetrahydrodipicolinate synthase: dapA (lse_1354).
(4) (2S,4S)-4-Hydroxy-2,3,4,5-tetrahydrodipicolinate <=> 2,3,4,5-Tetrahydrodipicolinate. 2,3,4,5-Tetrahydrodipicolinate + NAD+ + H2O <=> (2S,4S)-4-Hydroxy-2,3,4,5-tetrahydrodipicolinate + NADH + H+ (R04198, EC 1.17.1.8). Catalysed by 4-hydroxy-tetrahydrodipicolinate reductase: dapB (lse_1893). Alternatively: 2,3,4,5-Tetrahydrodipicolinate + NADP+ + H2O <=> (2S,4S)-4-Hydroxy-2,3,4,5-tetrahydrodipicolinate + NADPH + H+ (R04199, EC 1.17.1.8). Catalysed by 4-hydroxy-tetrahydrodipicolinate reductase: dapB.
(5) 2,3,4,5-Tetrahydrodipicolinate <=> N-Acetyl-L-2-amino-6-oxopimelate. 2,3,4,5-Tetrahydrodipicolinate + Acetyl-CoA + H2O <=> N-Acetyl-L-2-amino-6-oxopimelate + CoA (R04364, EC 2.3.1.89). Catalysed by tetrahydrodipicolinate N-acetyltransferase: dapD (lse_0912).
(6) N-Acetyl-L-2-amino-6-oxopimelate <=> N6-Acetyl-LL-2,6-diaminoheptanedioate. N6-Acetyl-LL-2,6-diaminoheptanedioate + 2-Oxoglutarate <=> N-Acetyl-L-2-amino-6-oxopimelate + L-Glutamate (R04467, EC 2.6.1.-). Catalysed by aminotransferase: lse_0907.
(7) N6-Acetyl-LL-2,6-diaminoheptanedioate <=> LL-2,6-Diaminoheptanedioate. N6-Acetyl-LL-2,6-diaminoheptanedioate + H2O <=> Acetate + LL-2,6-Diaminoheptanedioate (R02733, EC 3.5.1.47). Catalysed by N-acetyldiaminopimelate deacetylase: lse_0913.
(8) LL-2,6-Diaminoheptanedioate <=> meso-2,6-Diaminoheptanedioate (R02735, EC 5.1.1.7). Catalysed by diaminopimelate epimerase: dapF (lse_2000).
(9) meso-2,6-Diaminoheptanedioate <=> L-Lysine. meso-2,6-Diaminoheptanedioate <=> L-Lysine + CO2 (R00451, EC 4.1.1.20). Catalysed by diaminopimelate decarboxylase: lysA (lse_1939).

## Reaction sequence 9
(1) L-Aspartate <=> 4-Phospho-L-aspartate. Reaction R00480 (lse_1117, lse_1355, lse_2280), as in step 1 of reaction sequence 8.
(2) 4-Phospho-L-aspartate <=> L-Aspartate 4-semialdehyde. Reaction R02291 (asd), as in step 2 of reaction sequence 8.
(3) L-Aspartate 4-semialdehyde <=> L-Homoserine. L-Homoserine + NAD+ <=> L-Aspartate 4-semialdehyde + NADH + H+ (R01773, EC 1.1.1.3). Catalysed by homoserine dehydrogenase: hom (lse_2448). Alternatively: L-Homoserine + NADP+ <=> L-Aspartate 4-semialdehyde + NADPH + H+ (R01775, EC 1.1.1.3). Catalysed by homoserine dehydrogenase: hom.

Name of this pathway: Metabolic pathways - Listeria seeligeri
KEGG pathway lsg01100
Class: Pathway map
